# Cardiolipin Biosynthesis CL(16:0/20:3(5Z,8Z,11Z)/20:5(5Z,8Z,11Z,14Z,17Z)/20:5(5Z,8Z,11Z,14Z,17Z)) (SMP0083897, PW084915)

Organism: Caenorhabditis elegans
Category: Metabolic

## Summary
Cardiolipin (CL) is an important component of the inner mitochondrial membrane where it constitutes about 20% of the total lipid composition. It is essential for the optimal function of numerous enzymes that are involved in mitochondrial energy metabolism (Wikipedia). Cardiolipin biosynthesis occurs mainly in the mitochondria, but there also exists an alternative synthesis route for CDP-diacylglycerol that takes place in the endoplasmic reticulum. This second route may supplement this pathway. All membrane-localized enzymes are coloured dark green in the image. First, dihydroxyacetone phosphate (or glycerone phosphate) from glycolysis is used by the cytosolic enzyme glycerol-3-phosphate dehydrogenase [NAD(+)] to synthesize sn-glycerol 3-phosphate. Second, the mitochondrial outer membrane enzyme glycerol-3-phosphate acyltransferase esterifies an acyl-group to the sn-1 position of sn-glycerol 3-phosphate to form 1-acyl-sn-glycerol 3-phosphate (lysophosphatidic acid or LPA). Third, the enzyme 1-acyl-sn-glycerol-3-phosphate acyltransferase converts LPA into phosphatidic acid (PA or 1,2-diacyl-sn-glycerol 3-phosphate) by esterifying an acyl-group to the sn-2 position of the glycerol backbone. PA is then transferred to the inner mitochondrial membrane to continue cardiolipin synthesis. Fourth, magnesium-dependent phosphatidate cytidylyltransferase catalyzes the conversion of PA into CDP-diacylglycerol. Fifth, CDP-diacylglycerol--glycerol-3-phosphate 3-phosphatidyltransferase synthesizes phosphatidylglycerophosphate (PGP). Sixth, phosphatidylglycerophosphatase and protein-tyrosine phosphatase dephosphorylates PGP to form phosphatidylglycerol (PG). Last, cardiolipin synthase catalyzes the synthesis of cardiolipin by transferring a phosphatidyl group from a second CDP-diacylglycerol to PG.

## Reactions and transport
1. NADH + Dihydroxyacetone phosphate + Hydrogen Ion => NAD + Glycerol 3-phosphate; catalysed by Glycerol-3-phosphate dehydrogenase [NAD(+)], cytoplasmic (gpdh-2)
2. Palmityl-CoA + Glycerol 3-phosphate => Coenzyme A + LPA(16:0/0:0); catalysed by Probable glycerol-3-phosphate acyltransferase, mitochondrial (acl-6)
3. LPA(16:0/0:0) + Meadoyl-CoA => Coenzyme A + PA(16:0/20:3(5Z,8Z,11Z)); catalysed by Putative 1-acyl-sn-glycerol-3-phosphate acyltransferase acl-1 (acl-1)
4. Transport: PA(16:0/20:3(5Z,8Z,11Z)) [Mitochondrial Outer Membrane] => PA(16:0/20:3(5Z,8Z,11Z)) [Mitochondrial Inner Membrane]
5. Cytidine triphosphate + PA(16:0/20:3(5Z,8Z,11Z)) => Pyrophosphate + CDP-DG(16:0/20:3(5Z,8Z,11Z)); catalysed by Phosphatidate cytidylyltransferase (cdgs-1); EC 2.7.7.41
6. CDP-DG(16:0/20:3(5Z,8Z,11Z)) + Glycerol 3-phosphate => Cytidine monophosphate + PGP(16:0/20:3(5Z,8Z,11Z)); catalysed by CDP-diacylglycerol--glycerol-3-phosphate 3-phosphatidyltransferase (pgs-1); EC 2.7.8.5
7. Water + PGP(16:0/20:3(5Z,8Z,11Z)) => PG(16:0/20:3(5Z,8Z,11Z)) + Phosphate; catalysed by Uncharacterized protein (F13D11.3)
8. PG(16:0/20:3(5Z,8Z,11Z)) + CDP-DG(20:5(5Z,8Z,11Z,14Z,17Z)/20:5(5Z,8Z,11Z,14Z,17Z)) => Cytidine monophosphate + CL(16:0/20:3(5Z,8Z,11Z)/20:5(5Z,8Z,11Z,14Z,17Z)/20:5(5Z,8Z,11Z,14Z,17Z)); catalysed by Probable cardiolipin synthase (CMP-forming) (crls-1)

## Linked pathways
Glycolysis via Dihydroxyacetone phosphate

## Proteins
Probable glycerol-3-phosphate dehydrogenase 2 (gpdh-2, P34517); Probable cardiolipin synthase (CMP-forming) (crls-1, O01916); Uncharacterized protein (F13D11.3, Q19388); CDP-diacylglycerol--glycerol-3-phosphate 3-phosphatidyltransferase (pgs-1, Q9BL79); Phosphatidate cytidylyltransferase (cdgs-1, P53439); Putative 1-acyl-sn-glycerol-3-phosphate acyltransferase acl-1 (acl-1, Q93841); Probable glycerol-3-phosphate acyltransferase, mitochondrial (acl-6, Q22949)

## Metabolites
CDP-DG(16:0/20:3(5Z,8Z,11Z)); CDP-DG(20:5(5Z,8Z,11Z,14Z,17Z)/20:5(5Z,8Z,11Z,14Z,17Z)); CL(16:0/20:3(5Z,8Z,11Z)/20:5(5Z,8Z,11Z,14Z,17Z)/20:5(5Z,8Z,11Z,14Z,17Z)); Coenzyme A; Cytidine monophosphate; Cytidine triphosphate; Dihydroxyacetone phosphate; Glycerol 3-phosphate; Hydrogen Ion; LPA(16:0/0:0); Meadoyl-CoA; NAD; NADH; PA(16:0/20:3(5Z,8Z,11Z)); PG(16:0/20:3(5Z,8Z,11Z)); PGP(16:0/20:3(5Z,8Z,11Z)); Palmityl-CoA; Phosphate; Pyrophosphate; Water